Keratan sulfate biosynthesis in an organism or community that the file does not name
Subsystem of Co-Culture Model (esig626/Metabolic_Networks), a genome-scale metabolic model of an organism or community that the file does not name. It holds 21 reactions.
The model file names no subsystems; reactions are grouped by the subsystem or pathway that their identifiers have in BiGG, VMH, KEGG or MetaCyc, so a group may be only a fragment of its pathway.

- CMP-N-acetylneuraminate + Core2 g <=> CMP C9H12N3O8P + H+ + Keratan sulfate II biosynthesis, precursor 1 in the Golgi. Beta-galactoside alpha-2,3-sialyltransferase (core 2), no gene assigned.
- CMP-N-acetylneuraminate + {[galactosyl-(1,4)-N-Acetyl-glucosaminyl-(1,2)-mannosyl-(1,3)-],[N-acetyl-glucosaminyl-(1,2)-mannosyl-(1,6)-]mannosyl-(1,4)-N-acetyl-glucosaminyl-(1,4)-[fucosyl-(1,6)]-N-acetyl-glucosaminyl}asparagine <=> CMP C9H12N3O8P + H+ + Keratan sulfate I biosynthesis, precursor 1 in the Golgi. Beta-galactoside alpha-2,3-sialyltransferase (complex N-glycan), no gene assigned.
- CMP-N-acetylneuraminate + Keratan sulfate II biosynthesis, precursor 1 <=> CMP C9H12N3O8P + H+ + Keratan sulfate II boisynthesis, precursor 2 in the Golgi. Beta-galactoside alpha-2,3-sialyltransferase, no gene assigned.
- Keratan sulfate I biosynthesis, precursor 22 + 3'-Phosphoadenylyl sulfate <=> H+ + Keratan sulfate I biosynthesis, precursor 23 + Adenosine 3',5'-bisphosphate in the Golgi. Galactose/N-acetylglucosamine 6-O-sulfotransferase, Golgi apparatus, no gene assigned.
- Keratan sulfate I biosynthesis, precursor 25 + 3'-Phosphoadenylyl sulfate <=> H+ + Keratan sulfate I biosynthesis, precursor 26 + Adenosine 3',5'-bisphosphate in the Golgi. Galactose/N-acetylglucosamine 6-O-sulfotransferase, Golgi apparatus, no gene assigned.
- Keratan sulfate I biosynthesis, precursor 28 + 3'-Phosphoadenylyl sulfate <=> H+ + Keratan sulfate I biosynthesis, precursor 29 + Adenosine 3',5'-bisphosphate in the Golgi. Galactose/N-acetylglucosamine 6-O-sulfotransferase, Golgi apparatus, no gene assigned.
- Keratan sulfate I biosynthesis, precursor 31 + 3'-Phosphoadenylyl sulfate <=> H+ + Keratan sulfate I biosynthesis, precursor 32 + Adenosine 3',5'-bisphosphate in the Golgi. Galactose/N-acetylglucosamine 6-O-sulfotransferase, Golgi apparatus, no gene assigned.
- Keratan sulfate I biosynthesis, precursor 34 + 3'-Phosphoadenylyl sulfate <=> H+ + Keratan sulfate I biosynthesis, precursor 35 + Adenosine 3',5'-bisphosphate in the Golgi. Galactose/N-acetylglucosamine 6-O-sulfotransferase, Golgi apparatus, no gene assigned.
- Keratan sulfate I biosynthesis, precursor 36 + 3'-Phosphoadenylyl sulfate <=> H+ + Keratan sulfate I + Adenosine 3',5'-bisphosphate in the Golgi. Galactose/N-acetylglucosamine 6-O-sulfotransferase, Golgi apparatus, no gene assigned.
- Keratan sulfate II biosynthesis, precursor 5 + 3'-Phosphoadenylyl sulfate <=> H+ + Keratan sulfate II biosynthesis, precursor 6 + Adenosine 3',5'-bisphosphate in the Golgi. Galactose/N-acetylglucosamine 6-O-sulfotransferase, Golgi apparatus, no gene assigned.
- Keratan sulfate II biosynthesis, precursor 8 + 3'-Phosphoadenylyl sulfate <=> H+ + Keratan sulfate II biosynthesis, precursor 9 + Adenosine 3',5'-bisphosphate in the Golgi. Galactose/N-acetylglucosamine 6-O-sulfotransferase, Golgi apparatus, no gene assigned.
- Keratan sulfate II biosynthesis, precursor 10 + 3'-Phosphoadenylyl sulfate <=> H+ + Keratan sulfate II (core 4-linked) + Adenosine 3',5'-bisphosphate in the Golgi. Galactose/N-acetylglucosamine 6-O-sulfotransferase, Golgi apparatus, no gene assigned.
- Keratan sulfate II biosynthesis, precursor 5 + 3'-Phosphoadenylyl sulfate <=> H+ + Keratan sulfate II biosynthesis, precursor 6 + Adenosine 3',5'-bisphosphate in the Golgi. Galactose/N-acetylglucosamine 6-O-sulfotransferase, Golgi apparatus, no gene assigned.
- Keratan sulfate II biosynthesis, precursor 8 + 3'-Phosphoadenylyl sulfate <=> H+ + Keratan sulfate II biosynthesis, precursor 9 + Adenosine 3',5'-bisphosphate in the Golgi. Galactose/N-acetylglucosamine 6-O-sulfotransferase, Golgi apparatus, no gene assigned.
- Keratan sulfate II biosynthesis, precursor 10 + 3'-Phosphoadenylyl sulfate <=> H+ + Keratan sulfate II (core 2-linked) + Adenosine 3',5'-bisphosphate in the Golgi. Galactose/N-acetylglucosamine 6-O-sulfotransferase, Golgi apparatus, no gene assigned.
- Keratan sulfate I biosynthesis, precursor 4 + 3'-Phosphoadenylyl sulfate <=> H+ + Keratan sulfate I biosynthesis, precursor 5 + Adenosine 3',5'-bisphosphate in the Golgi. Galactose/N-acetylglucosamine 6-O-sulfotransferase, Golgi apparatus, no gene assigned.
- Keratan sulfate I biosynthesis, precursor 7 + 3'-Phosphoadenylyl sulfate <=> H+ + Keratan sulfate I biosynthesis, precursor 8 + Adenosine 3',5'-bisphosphate in the Golgi. Galactose/N-acetylglucosamine 6-O-sulfotransferase, Golgi apparatus, no gene assigned.
- Keratan sulfate I biosynthesis, precursor 10 + 3'-Phosphoadenylyl sulfate <=> H+ + Keratan sulfate I biosynthesis, precursor 11 + Adenosine 3',5'-bisphosphate in the Golgi. Galactose/N-acetylglucosamine 6-O-sulfotransferase, Golgi apparatus, no gene assigned.
- Keratan sulfate I biosynthesis, precursor 13 + 3'-Phosphoadenylyl sulfate <=> H+ + Keratan sulfate I biosynthesis, precursor 14 + Adenosine 3',5'-bisphosphate in the Golgi. Galactose/N-acetylglucosamine 6-O-sulfotransferase, Golgi apparatus, no gene assigned.
- Keratan sulfate I biosynthesis, precursor 16 + 3'-Phosphoadenylyl sulfate <=> H+ + Keratan sulfate I biosynthesis, precursor 17 + Adenosine 3',5'-bisphosphate in the Golgi. Galactose/N-acetylglucosamine 6-O-sulfotransferase, Golgi apparatus, no gene assigned.
- Keratan sulfate I biosynthesis, precursor 19 + 3'-Phosphoadenylyl sulfate <=> H+ + Keratan sulfate I biosynthesis, precursor 20 + Adenosine 3',5'-bisphosphate in the Golgi. Galactose/N-acetylglucosamine 6-O-sulfotransferase, Golgi apparatus, no gene assigned.